One subsystem of ec042 (PaulineGHG/aucomana), a genome-scale metabolic model of an organism or community that the file does not name: 4 reactions and 5 genes.

reaction | equation | compartment | EC | gene rule | PMID
arabinose 5-phosphate isomerase | aldehydo-D-arabinose 5-phosphate <-> D-ribulose 5-phosphate | cytosol | - | (EC042_3487) or (EC042_2901) | -
RXN-16804 | aldehydo-D-arabinose 5-phosphate <-> D-arabinofuranose 5-phosphate | cytosol | - | - | -
2-dehydro-3-deoxyphosphooctonate aldolase | D-arabinofuranose 5-phosphate + phosphoenolpyruvate + H2O -> 3-deoxy-D-manno-octulosonate 8-phosphate + phosphate | cytosol | - | (EC042_2017) or (EC042_1272) | -
3-deoxy-d-manno-octulosonate 8-phosphate phosphatase | 3-deoxy-D-manno-octulosonate 8-phosphate + H2O -> 3-deoxy-α-D-manno-2-octulosonate + phosphate | cytosol | - | EC042_3488 | -

Subsystem: CMP-8-amino-3,8-dideoxy-D-manno-octulosonate biosynthesis